A KEGG organism pathway
Organism: Postia placenta (Eukaryotes > Fungi > Basidiomycetes > Agaricomycetes)
Projected from a reference pathway through KEGG orthologs, so not all of it need apply to this organism.
Only part of this genome's gene assignments is listed here. (part 4 of 4)

[Further reactions]
* Arabinan <=> L-Arabinose. Arabinan + H2O <=> Arabinan + L-Arabinose (R01762, EC 3.2.1.55). Catalysed by alpha-L-arabinofuranosidase: POSPLDRAFT_100251, POSPLDRAFT_94557.
* Raffinose <=> Sucrose. Raffinose + H2O <=> D-Galactose + Sucrose (R01103, EC 3.2.1.22). Catalysed by alpha-galactosidase: POSPLDRAFT_120395, POSPLDRAFT_134790.
* Melibiose <=> D-Glucose. Melibiose + H2O <=> D-Galactose + D-Glucose (R01101, EC 3.2.1.22). Catalysed by alpha-galactosidase: POSPLDRAFT_120395, POSPLDRAFT_134790.
* D-Gal alpha 1->6D-Gal alpha 1->6D-Glucose <=> D-Galactose. D-Gal alpha 1->6D-Gal alpha 1->6D-Glucose + H2O <=> D-Galactose + Melibiose (R05549, EC 3.2.1.22). Catalysed by alpha-galactosidase: POSPLDRAFT_120395, POSPLDRAFT_134790.
* Raffinose <=> Stachyose. Stachyose + H2O <=> Raffinose + D-Galactose (R03634, EC 3.2.1.22). Catalysed by alpha-galactosidase: POSPLDRAFT_120395, POSPLDRAFT_134790.
* 1-Alkyl-2-acylglycerol <=> 1-Alkyl-2-acylglycerophosphoethanolamine. CDP-ethanolamine + 1-Alkyl-2-acylglycerol <=> CMP + 1-Alkyl-2-acylglycerophosphoethanolamine (R06364, EC 2.7.8.1). Catalysed by ethanolaminephosphotransferase: POSPLDRAFT_90769.
* 1-Acyl-sn-glycerol 3-phosphate <=> Acylglycerone phosphate. 1-Acyl-sn-glycerol 3-phosphate + NADP+ <=> Acylglycerone phosphate + NADPH + H+ (R02756, EC 1.1.1.101). Catalysed by 1-acylglycerone phosphate reductase: POSPLDRAFT_35284.
* O-Alkylglycerone phosphate <=> 1-Alkyl-sn-glycero-3-phosphate. 1-Alkyl-sn-glycero-3-phosphate + NADP+ <=> O-Alkylglycerone phosphate + NADPH + H+ (R04360, EC 1.1.1.101). Catalysed by 1-acylglycerone phosphate reductase: POSPLDRAFT_35284.
* 2-Acetyl-1-alkyl-sn-glycero-3-phosphocholine <=> 1-Organyl-2-lyso-sn-glycero-3-phosphocholine. 2-Acetyl-1-alkyl-sn-glycero-3-phosphocholine + H2O <=> 1-Organyl-2-lyso-sn-glycero-3-phosphocholine + Acetate (R04452, EC 3.1.1.47). Catalysed by platelet-activating factor acetylhydrolase IB subunit alpha: POSPLDRAFT_87740.
* N-Acetyl-D-glucosamine 6-phosphate <=> D-Glucosamine 6-phosphate. N-Acetyl-D-glucosamine 6-phosphate + H2O <=> D-Glucosamine 6-phosphate + Acetate (R02059, EC 3.5.1.25). Catalysed by N-acetylglucosamine-6-phosphate deacetylase: POSPLDRAFT_111525, POSPLDRAFT_25630.
* cis-4-Hydroxy-D-proline <=> 1-Pyrroline-4-hydroxy-2-carboxylate. cis-4-Hydroxy-D-proline + Oxygen <=> 1-Pyrroline-4-hydroxy-2-carboxylate + Hydrogen peroxide (R04221, EC 1.4.3.3). Catalysed by D-amino-acid oxidase: POSPLDRAFT_101343, POSPLDRAFT_93596.
* Ethylene oxide <=> Ethylene glycol. Ethylene oxide + H2O <=> Ethylene glycol (R05842, EC 3.3.2.10). Catalysed by soluble epoxide hydrolase / lipid-phosphate phosphatase: POSPLDRAFT_103326.
* Methanol <=> Formaldehyde. Methanol + Oxygen <=> Formaldehyde + Hydrogen peroxide (R00608, EC 1.1.3.13). Catalysed by alcohol oxidase: POSPLDRAFT_91693.
* 1-Diphosinositol pentakisphosphate <=> 1D-myo-Inositol 1,5-bis(diphosphate) 2,3,4,6-tetrakisphosphate. ATP + 1-Diphosinositol pentakisphosphate <=> ADP + 1D-myo-Inositol 1,5-bis(diphosphate) 2,3,4,6-tetrakisphosphate (R10548, EC 2.7.4.21). Catalysed by inositol-hexakisphosphate 5-kinase: POSPLDRAFT_33702.
* Phytic acid <=> 5-PP-InsP5. ATP + Phytic acid <=> ADP + 5-PP-InsP5 (R09087, EC 2.7.4.21). Catalysed by inositol-hexakisphosphate 5-kinase: POSPLDRAFT_33702.
* Lactosylceramide <=> Globotriaosylceramide. H2O + Globotriaosylceramide <=> D-Galactose + Lactosylceramide (R05961, EC 3.2.1.22). Catalysed by alpha-galactosidase: POSPLDRAFT_120395, POSPLDRAFT_134790.
* Globotriaosylceramide <=> Globoside. H2O + Globoside <=> N-Acetyl-D-galactosamine + Globotriaosylceramide (R05963, EC 3.2.1.52). Catalysed by hexosaminidase: POSPLDRAFT_106181, POSPLDRAFT_134894, POSPLDRAFT_134907, POSPLDRAFT_135046, POSPLDRAFT_61331.
* GM3 <=> GM2. GM2 + H2O <=> GM3 + N-Acetyl-D-galactosamine (R06004, EC 3.2.1.52). Catalysed by hexosaminidase: POSPLDRAFT_106181, POSPLDRAFT_134894, POSPLDRAFT_134907, POSPLDRAFT_135046, POSPLDRAFT_61331.
* Pectate <=> D-Galacturonate. Pectate + H2O <=> D-Galacturonate + Pectate (R01982, EC 3.2.1.15, 3.2.1.67). Catalysed by polygalacturonase: POSPLDRAFT_43189, POSPLDRAFT_43190; galacturan 1,4-alpha-galacturonidase: POSPLDRAFT_104059, POSPLDRAFT_105711, POSPLDRAFT_134788.
* Phosphatidylethanolamine <=> Phosphatidate. Phosphatidylethanolamine + H2O <=> Ethanolamine + Phosphatidate (R02051, EC 3.1.4.4). Catalysed by phospholipase D1/2: POSPLDRAFT_42655.
* CDP-diacylglycerol + Phosphatidylglycerol <=> Cardiolipin. Phosphatidylglycerol + CDP-diacylglycerol <=> Cardiolipin + CMP (R02030, EC 2.7.8.41). Catalysed by cardiolipin synthase (CMP-forming): POSPLDRAFT_26909, POSPLDRAFT_27949.
* D-Glucose 6-phosphate <=> D-Glucose. ATP + D-Glucose <=> ADP + D-Glucose 6-phosphate (R00299, EC 2.7.1.1). Catalysed by hexokinase: POSPLDRAFT_92142.
* D-Glucose 6-phosphate <=> D-Fructose 6-phosphate (R00771, EC 5.3.1.9). Catalysed by glucose-6-phosphate isomerase: POSPLDRAFT_96734.
* D-Ornithine <=> 5-Amino-2-oxopentanoic acid. D-Ornithine + H2O + Oxygen <=> 5-Amino-2-oxopentanoic acid + Ammonia + Hydrogen peroxide (R02457, EC 1.4.3.3). Catalysed by D-amino-acid oxidase: POSPLDRAFT_101343, POSPLDRAFT_93596.
* D-Ornithine <=> D-Arginine. D-Arginine + H2O <=> D-Ornithine + Urea (R02458, EC 3.5.3.10). Catalysed by guanidinobutyrase / D-arginase: POSPLDRAFT_99091.
* Lactosylceramide sulfate <=> Gangliotriaosylceramide-II3 sulfate. Gangliotriaosylceramide-II3 sulfate + H2O <=> Lactosylceramide sulfate + N-Acetyl-D-galactosamine (R12963, EC 3.2.1.52). Catalysed by hexosaminidase: POSPLDRAFT_106181, POSPLDRAFT_134894, POSPLDRAFT_134907, POSPLDRAFT_135046, POSPLDRAFT_61331.
* Glutathione <=> Cys-Gly. Glutathione + H2O <=> Cys-Gly + L-Glutamate (R00494, EC 3.4.19.13). Catalysed by gamma-glutamyltranspeptidase / glutathione hydrolase: POSPLDRAFT_88597.
* Cys-Gly <=> Glycine + L-Cysteine. Cys-Gly + H2O <=> L-Cysteine + Glycine (R00899, EC 3.4.11.1). Catalysed by cytosol aminopeptidase: POSPLDRAFT_103627, POSPLDRAFT_93862.
* Glutathione <=> (5-L-Glutamyl)-L-amino acid. Glutathione + L-Amino acid <=> Cys-Gly + (5-L-Glutamyl)-L-amino acid (R01262, EC 2.3.2.2). Catalysed by gamma-glutamyltranspeptidase / glutathione hydrolase: POSPLDRAFT_88597.
* Glutathione <=> R-S-Glutathione. RX + Glutathione <=> Halide + R-S-Glutathione (R03522, EC 2.5.1.18). Catalysed by glutathione S-transferase: POSPLDRAFT_101424, POSPLDRAFT_88338, POSPLDRAFT_88909, POSPLDRAFT_90645, POSPLDRAFT_91142, POSPLDRAFT_91146, POSPLDRAFT_93639, POSPLDRAFT_95725, POSPLDRAFT_96818, POSPLDRAFT_97355.
* R-S-Glutathione <=> R-S-Cysteinylglycine. R-S-Glutathione + H2O <=> R-S-Cysteinylglycine + L-Glutamate (R03916, EC 2.3.2.2). Catalysed by gamma-glutamyltranspeptidase / glutathione hydrolase: POSPLDRAFT_88597.
* R-S-Cysteinylglycine <=> S-Substituted L-cysteine. R-S-Cysteinylglycine + H2O <=> S-Substituted L-cysteine + Glycine (R04951, EC 3.4.11.1). Catalysed by cytosol aminopeptidase: POSPLDRAFT_103627, POSPLDRAFT_93862.
* Dolichyl diphosphate <=> Dolichyl phosphate. Dolichyl diphosphate + H2O <=> Dolichyl phosphate + Orthophosphate (R01004, EC 3.6.1.43). Catalysed by dolichyldiphosphatase: POSPLDRAFT_89025.
* Nitroalkane <=> Nitrite. Ethylnitronate + Oxygen + Reduced FMN <=> Acetaldehyde + Nitrite + FMN + H2O (R00025, EC 1.13.12.16). Catalysed by nitronate monooxygenase: POSPLDRAFT_24756.
* Peptide <=> L-Proline. Peptide + H2O <=> L-Proline + Peptide (R00135, EC 3.4.11.5). Catalysed by cytosol aminopeptidase: POSPLDRAFT_103627, POSPLDRAFT_93862.
* Formamide <=> Ammonia. Formamide + H2O <=> Formate + Ammonia (R00524, EC 3.5.1.49). Catalysed by formamidase: POSPLDRAFT_91379, POSPLDRAFT_95040.
* ITP <=> IDP. ITP + H2O <=> IDP + Orthophosphate (R00719, EC 3.6.1.5). Catalysed by Golgi apyrase: POSPLDRAFT_106702.
* IDP <=> IMP. IDP + H2O <=> IMP + Orthophosphate (R00961, EC 3.6.1.5). Catalysed by Golgi apyrase: POSPLDRAFT_106702.
* ITP <=> IMP. ITP + H2O <=> IMP + Diphosphate (R00720, EC 3.6.1.66). Catalysed by XTP/dITP diphosphohydrolase: POSPLDRAFT_105335, POSPLDRAFT_96782.
* Ethanol <=> Acetaldehyde. Ethanol + NADP+ <=> Acetaldehyde + NADPH + H+ (R00746, EC 1.1.1.2). Catalysed by alcohol dehydrogenase (NADP+): POSPLDRAFT_106595, POSPLDRAFT_88715, POSPLDRAFT_89504.
* Ethanol <=> Acetaldehyde. Ethanol + NAD+ <=> Acetaldehyde + NADH + H+ (R00754, EC 1.1.1.1). Catalysed by alcohol dehydrogenase, propanol-preferring: POSPLDRAFT_88101.
* 1,4-beta-D-Xylan <=> D-Xylose. D-Xylose + 1,4-beta-D-Xylan <=> 1,4-beta-D-Xylan + H2O (R01433, EC 3.2.1.37). Catalysed by xylan 1,4-beta-xylosidase: POSPLDRAFT_134890.
* D-Arabinono-1,4-lactone <=> D-Arabinose. D-Arabinose + NAD+ <=> D-Arabinono-1,4-lactone + NADH + H+ (R01574, EC 1.1.1.116). Catalysed by D-arabinose 1-dehydrogenase: POSPLDRAFT_93457.
* Deoxycytidine <=> dCMP. dCMP + H2O <=> Deoxycytidine + Orthophosphate (R01664, EC 3.1.3.5). Catalysed by 5'-nucleotidase: POSPLDRAFT_106587; 5'/3'-nucleotidase: POSPLDRAFT_93052.
* Pyridoxal <=> Pyridoxamine. Pyridoxamine + H2O + Oxygen <=> Pyridoxal + Ammonia + Hydrogen peroxide (R01710, EC 1.4.3.5). Catalysed by pyridoxamine 5'-phosphate oxidase: POSPLDRAFT_91094, POSPLDRAFT_97985.
* Pyridoxal <=> Pyridoxine. Pyridoxine + Oxygen <=> Pyridoxal + Hydrogen peroxide (R01711, EC 1.4.3.5). Catalysed by pyridoxamine 5'-phosphate oxidase: POSPLDRAFT_91094, POSPLDRAFT_97985.
* (R)-S-Lactoylglutathione <=> (R)-Lactate. (R)-S-Lactoylglutathione + H2O <=> Glutathione + (R)-Lactate (R01736, EC 3.1.2.6). Catalysed by hydroxyacylglutathione hydrolase: POSPLDRAFT_87780.
* D-Glucosamine <=> D-Glucosamine 6-phosphate. ATP + D-Glucosamine <=> ADP + D-Glucosamine 6-phosphate (R01961, EC 2.7.1.1). Catalysed by hexokinase: POSPLDRAFT_92142.
* Imidazole-4-acetaldehyde <=> Imidazole-4-acetate. Imidazole-4-acetaldehyde + NAD+ + H2O <=> Imidazole-4-acetate + NADH + H+ (R04065, EC 1.2.1.3). Catalysed by aldehyde dehydrogenase (NAD+): POSPLDRAFT_22241.
* 5alpha-Pregnane-3,20-dione <=> Progesterone. 5alpha-Pregnane-3,20-dione + NADP+ <=> Progesterone + NADPH + H+ (R02208, EC 1.3.1.22). Catalysed by 3-oxo-5-alpha-steroid 4-dehydrogenase 1: POSPLDRAFT_87541.
* 14,15-EET <=> 14,15-DHET. 14,15-EET + H2O <=> 14,15-DHET (R07108, EC 3.3.2.10). Catalysed by soluble epoxide hydrolase / lipid-phosphate phosphatase: POSPLDRAFT_103326.
* 11,12-EET <=> 11,12-DHET. 11,12-EET + H2O <=> 11,12-DHET (R07109, EC 3.3.2.10). Catalysed by soluble epoxide hydrolase / lipid-phosphate phosphatase: POSPLDRAFT_103326.
* 8,9-EET <=> 8,9-DHET. 8,9-EET + H2O <=> 8,9-DHET (R07110, EC 3.3.2.10). Catalysed by soluble epoxide hydrolase / lipid-phosphate phosphatase: POSPLDRAFT_103326.
* 5,6-EET <=> 5,6-DHET. 5,6-EET + H2O <=> 5,6-DHET (R07111, EC 3.3.2.10). Catalysed by soluble epoxide hydrolase / lipid-phosphate phosphatase: POSPLDRAFT_103326.
* Nicotinamide-beta-riboside <=> Nicotinamide D-ribonucleotide. Nicotinamide D-ribonucleotide + H2O <=> Nicotinamide-beta-riboside + Orthophosphate (R02323, EC 3.1.3.5). Catalysed by 5'-nucleotidase: POSPLDRAFT_106587; 5'/3'-nucleotidase: POSPLDRAFT_93052.
* Nicotinamide D-ribonucleotide <=> NAD+. NAD+ + H2O <=> AMP + Nicotinamide D-ribonucleotide (R00103, EC 3.6.1.22). Catalysed by NAD+ diphosphatase: POSPLDRAFT_101079, POSPLDRAFT_92572.
* L-Rhamnofuranose <=> L-Rhamnono-1,4-lactone. L-Rhamnofuranose + NAD+ <=> L-Rhamnono-1,4-lactone + NADH + H+ (R03942, EC 1.1.1.173). Catalysed by L-rhamnose 1-dehydrogenase: POSPLDRAFT_87849.
* Deoxycytidine <=> Deoxyuridine. Deoxycytidine + H2O <=> Deoxyuridine + Ammonia (R02485, EC 3.5.4.5). Catalysed by cytidine deaminase: POSPLDRAFT_87221.
* Deoxyuridine <=> dUMP. dUMP + H2O <=> Deoxyuridine + Orthophosphate (R02102, EC 3.1.3.5). Catalysed by 5'-nucleotidase: POSPLDRAFT_106587; 5'/3'-nucleotidase: POSPLDRAFT_93052.
* Deoxyuridine <=> Uracil. Deoxyuridine + Orthophosphate <=> Uracil + 2-Deoxy-D-ribose 1-phosphate (R02484, EC 2.4.2.3). Catalysed by uridine phosphorylase: POSPLDRAFT_26558.
* Cinnamoyl-CoA <=> trans-Cinnamate. ATP + trans-Cinnamate + CoA <=> AMP + Diphosphate + Cinnamoyl-CoA (R02255, EC 6.2.1.12). Catalysed by 4-coumarate--CoA ligase: POSPLDRAFT_106237.
* (R)-Lactaldehyde <=> Methylglyoxal. (R)-Lactaldehyde + NAD+ <=> Methylglyoxal + NADH + H+ (R02527, EC 1.1.1.79). Catalysed by glyoxylate/hydroxypyruvate reductase: POSPLDRAFT_88070.
* N-Trimethyl-2-aminoethylphosphonate <=> CMP-N-trimethyl-2-aminoethylphosphonate. CTP + N-Trimethyl-2-aminoethylphosphonate <=> Diphosphate + CMP-N-trimethyl-2-aminoethylphosphonate (R02590, EC 2.7.7.15). Catalysed by choline-phosphate cytidylyltransferase: POSPLDRAFT_94402.
* beta-D-Fructose 6-phosphate <=> alpha-D-Glucose 6-phosphate. alpha-D-Glucose 6-phosphate <=> beta-D-Fructose 6-phosphate (R02740, EC 5.3.1.9). Catalysed by glucose-6-phosphate isomerase: POSPLDRAFT_96734.
* 3-Oxoacyl-[acyl-carrier protein] <=> (3R)-3-Hydroxyacyl-[acyl-carrier protein]. (3R)-3-Hydroxyacyl-[acyl-carrier protein] + NADP+ <=> 3-Oxoacyl-[acyl-carrier protein] + NADPH + H+ (R02767, EC 1.1.1.100). Catalysed by 3-oxoacyl-[acyl-carrier protein] reductase: POSPLDRAFT_101039.
* XTP <=> Xanthosine 5'-phosphate. XTP + H2O <=> Xanthosine 5'-phosphate + Diphosphate (R02720, EC 3.6.1.66). Catalysed by XTP/dITP diphosphohydrolase: POSPLDRAFT_105335, POSPLDRAFT_96782.
* 4-Trimethylammoniobutanal <=> 4-Trimethylammoniobutanoate. 4-Trimethylammoniobutanal + NAD+ + H2O <=> 4-Trimethylammoniobutanoate + NADH + H+ (R03283, EC 1.2.1.3). Catalysed by aldehyde dehydrogenase (NAD+): POSPLDRAFT_22241.
* 3'-AMP <=> Adenosine. 3'-AMP + H2O <=> Adenosine + Orthophosphate (R01562, EC 3.1.3.6). Catalysed by 5'/3'-nucleotidase: POSPLDRAFT_93052.
* 3'-UMP <=> Uridine. 3'-UMP + H2O <=> Uridine + Orthophosphate (R01877, EC 3.1.3.6). Catalysed by 5'/3'-nucleotidase: POSPLDRAFT_93052.
* Protein lysine <=> Protein N6-methyl-L-lysine. Protein lysine + S-Adenosyl-L-methionine <=> Protein N6-methyl-L-lysine + S-Adenosyl-L-homocysteine (R03875, EC 2.1.1.360). Catalysed by [histone H3]-lysine79 N-trimethyltransferase: POSPLDRAFT_96954.
* Protein N6-methyl-L-lysine <=> Protein N6,N6-dimethyl-L-lysine. S-Adenosyl-L-methionine + Protein N6-methyl-L-lysine <=> S-Adenosyl-L-homocysteine + Protein N6,N6-dimethyl-L-lysine (R04866, EC 2.1.1.360, 2.1.1.362). Catalysed by [histone H3]-lysine79 N-trimethyltransferase: POSPLDRAFT_96954; [histone H4]-N-methyl-L-lysine20 N-methyltransferase: POSPLDRAFT_94935.
* Protein N6,N6-dimethyl-L-lysine <=> Protein N6,N6,N6-trimethyl-L-lysine. S-Adenosyl-L-methionine + Protein N6,N6-dimethyl-L-lysine <=> S-Adenosyl-L-homocysteine + Protein N6,N6,N6-trimethyl-L-lysine (R04867, EC 2.1.1.360). Catalysed by [histone H3]-lysine79 N-trimethyltransferase: POSPLDRAFT_96954.
* 3'-CMP <=> Cytidine. 3'-CMP + H2O <=> Cytidine + Orthophosphate (R02370, EC 3.1.3.6). Catalysed by 5'/3'-nucleotidase: POSPLDRAFT_93052.
* 3-Hydroxyisovaleryl-CoA <=> 3-Methylcrotonyl-CoA. 3-Hydroxyisovaleryl-CoA <=> 3-Methylcrotonyl-CoA + H2O (R04137, EC 4.2.1.17). Catalysed by enoyl-CoA hydratase: POSPLDRAFT_88581.
* Globoside <=> alpha-D-Galactosyl-(1->4)-beta-D-galactosyl-(1->4)-beta-D-glucosyl-(1<->1)-ceramide. alpha-D-Galactosyl-(1->4)-beta-D-galactosyl-(1->4)-beta-D-glucosyl-(1<->1)-ceramide + N-Acetyl-D-galactosamine <=> Globoside + H2O (R04184, EC 3.2.1.52). Catalysed by hexosaminidase: POSPLDRAFT_106181, POSPLDRAFT_134894, POSPLDRAFT_134907, POSPLDRAFT_135046, POSPLDRAFT_61331.
* alpha-D-Galactosyl-(1->4)-beta-D-galactosyl-(1->4)-beta-D-glucosyl-(1<->1)-ceramide <=> Lactosylceramide. alpha-D-Galactosyl-(1->4)-beta-D-galactosyl-(1->4)-beta-D-glucosyl-(1<->1)-ceramide + H2O <=> D-Galactose + Lactosylceramide (R03618, EC 3.2.1.22). Catalysed by alpha-galactosidase: POSPLDRAFT_120395, POSPLDRAFT_134790.
* (2S,3S)-3-Hydroxy-2-methylbutanoyl-CoA <=> 2-Methylbut-2-enoyl-CoA. (2S,3S)-3-Hydroxy-2-methylbutanoyl-CoA <=> 2-Methylbut-2-enoyl-CoA + H2O (R04204, EC 4.2.1.17). Catalysed by enoyl-CoA hydratase: POSPLDRAFT_88581.
* 2-Methylbut-2-enoyl-CoA <=> (S)-2-Methylbutanoyl-CoA. (S)-2-Methylbutanoyl-CoA + Acceptor <=> 2-Methylbut-2-enoyl-CoA + Reduced acceptor (R03172, EC 1.3.8.5). Catalysed by short-chain 2-methylacyl-CoA dehydrogenase: POSPLDRAFT_88631.
* CMP-2-aminoethylphosphonate <=> Diacylglyceryl-2-aminoethylphosphonate. CMP-2-aminoethylphosphonate + 1,2-Diacyl-sn-glycerol <=> CMP + Diacylglyceryl-2-aminoethylphosphonate (R04920, EC 2.7.8.1). Catalysed by ethanolaminephosphotransferase: POSPLDRAFT_90769.
* O-1-Alk-1-enyl-2-acyl-sn-glycero-3-phosphoethanolamine <=> 1-Alkenyl-2-acylglycerol. O-1-Alk-1-enyl-2-acyl-sn-glycero-3-phosphoethanolamine + CMP <=> 1-Alkenyl-2-acylglycerol + CDP-ethanolamine (R07384, EC 2.7.8.1). Catalysed by ethanolaminephosphotransferase: POSPLDRAFT_90769.
* O-1-Alk-1-enyl-2-acyl-sn-glycero-3-phosphoethanolamine <=> 2-Acyl-1-(1-alkenyl)-sn-glycero-3-phosphate. O-1-Alk-1-enyl-2-acyl-sn-glycero-3-phosphoethanolamine + H2O <=> 2-Acyl-1-(1-alkenyl)-sn-glycero-3-phosphate + Ethanolamine (R07385, EC 3.1.4.4). Catalysed by phospholipase D1/2: POSPLDRAFT_42655.
* N-Acetyl-D-galactosaminyl-(N-acetylneuraminyl)-D-galactosyl-D-glucosylceramide <=> GM3. N-Acetyl-D-galactosaminyl-(N-acetylneuraminyl)-D-galactosyl-D-glucosylceramide + H2O <=> GM3 + N-Acetyl-D-galactosamine (R04586, EC 3.2.1.52). Catalysed by hexosaminidase: POSPLDRAFT_106181, POSPLDRAFT_134894, POSPLDRAFT_134907, POSPLDRAFT_135046, POSPLDRAFT_61331.
* 5-Hydroxyindoleacetaldehyde <=> 5-Hydroxyindoleacetate. 5-Hydroxyindoleacetaldehyde + NAD+ + H2O <=> 5-Hydroxyindoleacetate + H+ + NADH (R04903, EC 1.2.1.3). Catalysed by aldehyde dehydrogenase (NAD+): POSPLDRAFT_22241.
* Se-Methyl-L-selenocysteine <=> Methaneselenol. Se-Methyl-L-selenocysteine + H2O <=> Pyruvate + Ammonia + Methaneselenol (R09366, EC 4.4.1.1). Catalysed by cystathionine gamma-lyase: POSPLDRAFT_35980, POSPLDRAFT_88894.
* L-Selenomethionine <=> Methaneselenol. L-Selenomethionine + H2O <=> Methaneselenol + Ammonia + 2-Oxobutanoate (R04770, EC 4.4.1.1). Catalysed by cystathionine gamma-lyase: POSPLDRAFT_35980, POSPLDRAFT_88894.
* L-Selenomethionine <=> Selenomethionyl-tRNA(Met). ATP + L-Selenomethionine + tRNA(Met) <=> AMP + Diphosphate + Selenomethionyl-tRNA(Met) (R04773, EC 6.1.1.10). Catalysed by methionyl-tRNA synthetase: POSPLDRAFT_51319.
* GA2 <=> Lactosylceramide. GA2 + H2O <=> Lactosylceramide + N-Acetyl-D-galactosamine (R03492, EC 3.2.1.52). Catalysed by hexosaminidase: POSPLDRAFT_106181, POSPLDRAFT_134894, POSPLDRAFT_134907, POSPLDRAFT_135046, POSPLDRAFT_61331.
* Guanosine 3'-phosphate <=> Guanosine. Guanosine 3'-phosphate + H2O <=> Guanosine + Orthophosphate (R02148, EC 3.1.3.6). Catalysed by 5'/3'-nucleotidase: POSPLDRAFT_93052.
* trans-3-Chloroacrylic acid <=> trans-3-Chloroallyl aldehyde. trans-3-Chloroallyl aldehyde + H2O <=> trans-3-Chloroacrylic acid + 2 H+ (R05237, EC 1.2.1.3). Catalysed by aldehyde dehydrogenase (NAD+): POSPLDRAFT_22241.
* trans-3-Chloroallyl aldehyde <=> trans-3-Chloro-2-propene-1-ol. trans-3-Chloro-2-propene-1-ol + NAD+ <=> trans-3-Chloroallyl aldehyde + NADH + H+ (R05233, EC 1.1.1.1). Catalysed by alcohol dehydrogenase, propanol-preferring: POSPLDRAFT_88101.
* cis-3-Chloroacrylic acid <=> cis-3-Chloroallyl aldehyde. cis-3-Chloroallyl aldehyde + H2O <=> cis-3-Chloroacrylic acid + 2 H+ (R05238, EC 1.2.1.3). Catalysed by aldehyde dehydrogenase (NAD+): POSPLDRAFT_22241.
* cis-3-Chloroallyl aldehyde <=> cis-3-Chloro-2-propene-1-ol. cis-3-Chloro-2-propene-1-ol + NAD+ <=> cis-3-Chloroallyl aldehyde + NADH + H+ (R05234, EC 1.1.1.1). Catalysed by alcohol dehydrogenase, propanol-preferring: POSPLDRAFT_88101.
* Chloroacetic acid <=> Chloroacetaldehyde. Chloroacetaldehyde + NAD+ + H2O <=> Chloroacetic acid + NADH + H+ (R05286, EC 1.2.1.3). Catalysed by aldehyde dehydrogenase (NAD+): POSPLDRAFT_22241.
* 1-Phosphatidyl-1D-myo-inositol 3,5-bisphosphate <=> 1-Phosphatidyl-1D-myo-inositol 3-phosphate. ATP + 1-Phosphatidyl-1D-myo-inositol 3-phosphate <=> ADP + 1-Phosphatidyl-1D-myo-inositol 3,5-bisphosphate (R05802, EC 2.7.1.150). Catalysed by 1-phosphatidylinositol-3-phosphate 5-kinase: POSPLDRAFT_105599, POSPLDRAFT_106627.
* L-Allothreonine <=> Glycine. L-Allothreonine <=> Glycine + Acetaldehyde (R06171, EC 4.1.2.48). Catalysed by threonine aldolase: POSPLDRAFT_96213.
* D-Arabitol <=> D-Xylulose. D-Arabitol + NADP+ <=> D-Xylulose + NADPH + H+ (R07143, EC 1.1.1.287). Catalysed by D-arabinitol dehydrogenase (NADP+): POSPLDRAFT_87428.
* D-Arabitol <=> D-Ribulose. D-Arabitol + NADP+ <=> D-Ribulose + NADPH + H+ (R07144, EC 1.1.1.287). Catalysed by D-arabinitol dehydrogenase (NADP+): POSPLDRAFT_87428.
* 9-cis-Retinol <=> 9-cis-Retinal. 9-cis-Retinol + NADP+ <=> 9-cis-Retinal + NADPH + H+ (R08383, EC 1.1.1.-). Catalysed by retinol dehydrogenase 12: POSPLDRAFT_89996.
* Linamarin <=> Acetone cyanohydrin. Linamarin + H2O <=> Acetone cyanohydrin + beta-D-Glucose (R10040, EC 3.2.1.21). Catalysed by beta-glucosidase: POSPLDRAFT_109743, POSPLDRAFT_45922; beta-glucosidase: POSPLDRAFT_107557, POSPLDRAFT_110739, POSPLDRAFT_112501, POSPLDRAFT_128225, POSPLDRAFT_128500, POSPLDRAFT_46915, POSPLDRAFT_95677.
* L-Rhamnose <=> L-Rhamnono-1,4-lactone. L-Rhamnose + NADP+ <=> L-Rhamnono-1,4-lactone + NADPH + H+ (R10788, EC 1.1.1.377, 1.1.1.378). Catalysed by L-rhamnose 1-dehydrogenase: POSPLDRAFT_87849.
* Very-long-chain (3R)-3-hydroxyacyl-CoA <=> Very-long-chain 3-oxoacyl-CoA. Very-long-chain (3R)-3-hydroxyacyl-CoA + NADP+ <=> Very-long-chain 3-oxoacyl-CoA + NADPH + H+ (R10826, EC 1.1.1.330). Catalysed by 17beta-estradiol 17-dehydrogenase / very-long-chain 3-oxoacyl-CoA reductase: POSPLDRAFT_104221, POSPLDRAFT_27471.
* Very-long-chain (3R)-3-hydroxyacyl-CoA <=> Very-long-chain trans-2,3-dehydroacyl-CoA. Very-long-chain (3R)-3-hydroxyacyl-CoA <=> Very-long-chain trans-2,3-dehydroacyl-CoA + H2O (R10827, EC 4.2.1.134). Catalysed by very-long-chain (3R)-3-hydroxyacyl-CoA dehydratase: POSPLDRAFT_104986.
* (S)-2-Aminobutanoate <=> gamma-L-Glutamyl-L-2-aminobutyrate. ATP + L-Glutamate + (S)-2-Aminobutanoate <=> ADP + Orthophosphate + gamma-L-Glutamyl-L-2-aminobutyrate (R10993, EC 6.3.2.2). Catalysed by glutamate---cysteine ligase catalytic subunit: POSPLDRAFT_33280, POSPLDRAFT_90496, POSPLDRAFT_90548.
* gamma-L-Glutamyl-L-2-aminobutyrate <=> Ophthalmate. ATP + gamma-L-Glutamyl-L-2-aminobutyrate + Glycine <=> ADP + Orthophosphate + Ophthalmate (R10994, EC 6.3.2.3). Catalysed by glutathione synthase: POSPLDRAFT_22993, POSPLDRAFT_89035.
* L-Rhamnose <=> L-Rhamnono-1,4-lactone. L-Rhamnose + NAD+ <=> L-Rhamnono-1,4-lactone + NADH + H+ (R10995, EC 1.1.1.378). Catalysed by L-rhamnose 1-dehydrogenase: POSPLDRAFT_87849.
* Daidzin <=> Daidzein. Daidzin + H2O <=> Daidzein + beta-D-Glucose (R13051, EC 3.2.1.21). Catalysed by beta-glucosidase: POSPLDRAFT_107557, POSPLDRAFT_110739, POSPLDRAFT_112501, POSPLDRAFT_128225, POSPLDRAFT_128500, POSPLDRAFT_46915, POSPLDRAFT_95677.

[Other genes on the map]
* POSPLDRAFT_105566: predicted protein [K00507; EC 1.14.19.1]
* POSPLDRAFT_106657: predicted protein [K00507; EC 1.14.19.1]
* POSPLDRAFT_29398: predicted protein [K01535; EC 7.1.2.1]
* POSPLDRAFT_91568: predicted protein [K01535; EC 7.1.2.1]
* POSPLDRAFT_43011: predicted protein [K02153]
* POSPLDRAFT_37333: predicted protein [K02155]
* POSPLDRAFT_104801: predicted protein [K03885; EC 1.6.5.9]
* POSPLDRAFT_98467: predicted protein [K03885; EC 1.6.5.9]
* POSPLDRAFT_42785: hypothetical NADH-ubiquinone oxidoreductase complex I LYR_B22_NDUFB9 subunit [K03965]
* POSPLDRAFT_38581: predicted protein [K03966]
* POSPLDRAFT_98041: predicted protein [K05292]
* POSPLDRAFT_87334: predicted protein [K08738]
* POSPLDRAFT_87511: cytochrome-c from the OXPHOS pathway [K08738]
* POSPLDRAFT_88545: predicted protein [K19030; EC 2.7.1.105, 3.1.3.46]

Name of this pathway: Metabolic pathways - Postia placenta
KEGG pathway ppl01100

[Modules complete in this genome]
* beta-Oxidation, acyl-CoA synthesis (M00086)
* Acylglycerol degradation (M00098)
* N-glycan precursor trimming (M00073)
* Phosphatidylcholine (PC) biosynthesis, PE => PC (M00091)

[Related pathways]
* Glycolysis / Gluconeogenesis; Citrate cycle (TCA cycle); Pentose phosphate pathway; Pentose and glucuronate interconversions; Fructose and mannose metabolism; Galactose metabolism; Ascorbate and aldarate metabolism; Fatty acid biosynthesis; Fatty acid elongation; Fatty acid degradation; Cutin, suberine and wax biosynthesis; Steroid biosynthesis; Ubiquinone and other terpenoid-quinone biosynthesis; Oxidative phosphorylation; Arginine biosynthesis; Purine metabolism; Pyrimidine metabolism; Alanine, aspartate and glutamate metabolism; Glycine, serine and threonine metabolism; Cysteine and methionine metabolism; Valine, leucine and isoleucine degradation; Valine, leucine and isoleucine biosynthesis; Lysine biosynthesis; Lysine degradation; Arginine and proline metabolism; Histidine metabolism; Tyrosine metabolism; Phenylalanine metabolism; Tryptophan metabolism; Phenylalanine, tyrosine and tryptophan biosynthesis; beta-Alanine metabolism; Taurine and hypotaurine metabolism; Phosphonate and phosphinate metabolism; Selenocompound metabolism; Cyanoamino acid metabolism; D-Amino acid metabolism; Glutathione metabolism; Starch and sucrose metabolism; N-Glycan biosynthesis; Other glycan degradation; Various types of N-glycan biosynthesis; Amino sugar and nucleotide sugar metabolism; Glycosaminoglycan degradation; Glycerolipid metabolism; Inositol phosphate metabolism; Glycosylphosphatidylinositol (GPI)-anchor biosynthesis; Glycerophospholipid metabolism; Ether lipid metabolism; Arachidonic acid metabolism; alpha-Linolenic acid metabolism; Sphingolipid metabolism; Glycosphingolipid biosynthesis - globo and isoglobo series; Pyruvate metabolism; Glyoxylate and dicarboxylate metabolism; Propanoate metabolism; Butanoate metabolism; One carbon pool by folate; Methane metabolism; Thiamine metabolism; Riboflavin metabolism; Vitamin B6 metabolism; Nicotinate and nicotinamide metabolism; Pantothenate and CoA biosynthesis; Biotin metabolism; Lipoic acid metabolism; Folate biosynthesis; Atrazine degradation; Porphyrin metabolism; Terpenoid backbone biosynthesis; Nitrogen metabolism; Sulfur metabolism; Biosynthesis of various plant secondary metabolites; Biosynthesis of unsaturated fatty acids
